Reactions with no subsystem in an organism or community that the file does not name (part 97 of 119)
Subsystem of pcSecKmarx_NG (edkerk/pcSecYeastSpecies), a genome-scale metabolic model of an organism or community that the file does not name. It holds 17609 reactions and 738 genes.

15976. r_KLMA_60256_peptide_translation
   1311 ATP + 2622 H2O + 1311 GTP + 55 Val-tRNA(Val) + 36 Ile-tRNA(Ile) + 72 Leu-tRNA(Leu) + 10 Trp-tRNA(Trp) + 20 Met-tRNA(Met) + 13 Cys-tRNA(Cys) + 7 His-tRNA(His) + 22 Tyr-tRNA(Tyr) + 44 Ala-tRNA(Ala) + 31 Asn-tRNA(Asn) + 21 Gln-tRNA(Gln) + 49 Gly-tRNA(Gly) + 30 Lys-tRNA(Lys) + 37 Phe-tRNA(Phe) + 24 Pro-tRNA(Pro) + 54 Ser-tRNA(Ser) + 50 Thr-tRNA(Thr) + 28 Asp-tRNA(Asp) + 26 s_0428 + 26 s_0748 → 2622 H+ + 1311 ADP + 2622 phosphate + 1311 GDP + 55 tRNA(Val), cytoplasmic + 36 tRNA(Ile), cytoplasmic + 72 tRNA(Leu), cytoplasmic + 10 tRNA(Trp), cytoplasmic + 20 tRNA(Met), cytoplasmic + 13 tRNA(Cys), cytoplasmic + 7 tRNA(His), cytoplasmic + 22 tRNA(Tyr), cytoplasmic + 44 tRNA(Ala), cytoplasmic + 31 tRNA(Asn), cytoplasmic + 21 tRNA(Gln), cytoplasmic + 49 tRNA(Gly), cytoplasmic + 30 tRNA(Lys), cytoplasmic + 37 tRNA(Phe), cytoplasmic + 24 tRNA(Pro), cytoplasmic + 54 tRNA(Ser), cytoplasmic + 50 tRNA(Thr), cytoplasmic + 28 tRNA(Asp), cytoplasmic + KLMA 60256 peptide + 26 s_1583 + 26 s_1591  (cytoplasm)

15977. r_KLMA_60260_peptide_translation
   871 ATP + 1742 H2O + 871 GTP + 20 Val-tRNA(Val) + 32 Ile-tRNA(Ile) + 47 Leu-tRNA(Leu) + 6 Trp-tRNA(Trp) + 12 Met-tRNA(Met) + 8 Cys-tRNA(Cys) + 11 His-tRNA(His) + 18 Tyr-tRNA(Tyr) + 11 Ala-tRNA(Ala) + 23 Asn-tRNA(Asn) + 18 Gln-tRNA(Gln) + 20 Gly-tRNA(Gly) + 33 Lys-tRNA(Lys) + 23 Phe-tRNA(Phe) + 15 Pro-tRNA(Pro) + 49 Ser-tRNA(Ser) + 22 Thr-tRNA(Thr) + 23 Asp-tRNA(Asp) + 22 s_0428 + 22 s_0748 → 1742 H+ + 871 ADP + 1742 phosphate + 871 GDP + 20 tRNA(Val), cytoplasmic + 32 tRNA(Ile), cytoplasmic + 47 tRNA(Leu), cytoplasmic + 6 tRNA(Trp), cytoplasmic + 12 tRNA(Met), cytoplasmic + 8 tRNA(Cys), cytoplasmic + 11 tRNA(His), cytoplasmic + 18 tRNA(Tyr), cytoplasmic + 11 tRNA(Ala), cytoplasmic + 23 tRNA(Asn), cytoplasmic + 18 tRNA(Gln), cytoplasmic + 20 tRNA(Gly), cytoplasmic + 33 tRNA(Lys), cytoplasmic + 23 tRNA(Phe), cytoplasmic + 15 tRNA(Pro), cytoplasmic + 49 tRNA(Ser), cytoplasmic + 22 tRNA(Thr), cytoplasmic + 23 tRNA(Asp), cytoplasmic + KLMA 60260 peptide + 22 s_1583 + 22 s_1591  (cytoplasm)

15978. r_KLMA_60261_peptide_translation
   479 ATP + 958 H2O + 479 GTP + 14 Val-tRNA(Val) + 20 Ile-tRNA(Ile) + 22 Leu-tRNA(Leu) + 3 Trp-tRNA(Trp) + 4 Met-tRNA(Met) + 3 Cys-tRNA(Cys) + 6 His-tRNA(His) + 9 Tyr-tRNA(Tyr) + 17 Ala-tRNA(Ala) + 10 Asn-tRNA(Asn) + Gln-tRNA(Gln) + 10 Gly-tRNA(Gly) + 17 Lys-tRNA(Lys) + 13 Phe-tRNA(Phe) + 7 Pro-tRNA(Pro) + 14 Ser-tRNA(Ser) + 13 Thr-tRNA(Thr) + 24 Asp-tRNA(Asp) + 12 s_0428 + 20 s_0748 → 958 H+ + 479 ADP + 958 phosphate + 479 GDP + 14 tRNA(Val), cytoplasmic + 20 tRNA(Ile), cytoplasmic + 22 tRNA(Leu), cytoplasmic + 3 tRNA(Trp), cytoplasmic + 4 tRNA(Met), cytoplasmic + 3 tRNA(Cys), cytoplasmic + 6 tRNA(His), cytoplasmic + 9 tRNA(Tyr), cytoplasmic + 17 tRNA(Ala), cytoplasmic + 10 tRNA(Asn), cytoplasmic + tRNA(Gln), cytoplasmic + 10 tRNA(Gly), cytoplasmic + 17 tRNA(Lys), cytoplasmic + 13 tRNA(Phe), cytoplasmic + 7 tRNA(Pro), cytoplasmic + 14 tRNA(Ser), cytoplasmic + 13 tRNA(Thr), cytoplasmic + 24 tRNA(Asp), cytoplasmic + KLMA 60261 peptide + 12 s_1583 + 20 s_1591  (cytoplasm)

15979. r_KLMA_60263_peptide_translation
   785 ATP + 1570 H2O + 785 GTP + 33 Val-tRNA(Val) + 29 Ile-tRNA(Ile) + 44 Leu-tRNA(Leu) + 6 Trp-tRNA(Trp) + 13 Met-tRNA(Met) + 5 Cys-tRNA(Cys) + 13 His-tRNA(His) + 17 Tyr-tRNA(Tyr) + 15 Ala-tRNA(Ala) + 16 Asn-tRNA(Asn) + 12 Gln-tRNA(Gln) + 25 Gly-tRNA(Gly) + 15 Lys-tRNA(Lys) + 43 Phe-tRNA(Phe) + 16 Pro-tRNA(Pro) + 30 Ser-tRNA(Ser) + 20 Thr-tRNA(Thr) + 10 Asp-tRNA(Asp) + 9 s_0428 + 21 s_0748 → 1570 H+ + 785 ADP + 1570 phosphate + 785 GDP + 33 tRNA(Val), cytoplasmic + 29 tRNA(Ile), cytoplasmic + 44 tRNA(Leu), cytoplasmic + 6 tRNA(Trp), cytoplasmic + 13 tRNA(Met), cytoplasmic + 5 tRNA(Cys), cytoplasmic + 13 tRNA(His), cytoplasmic + 17 tRNA(Tyr), cytoplasmic + 15 tRNA(Ala), cytoplasmic + 16 tRNA(Asn), cytoplasmic + 12 tRNA(Gln), cytoplasmic + 25 tRNA(Gly), cytoplasmic + 15 tRNA(Lys), cytoplasmic + 43 tRNA(Phe), cytoplasmic + 16 tRNA(Pro), cytoplasmic + 30 tRNA(Ser), cytoplasmic + 20 tRNA(Thr), cytoplasmic + 10 tRNA(Asp), cytoplasmic + KLMA 60263 peptide + 9 s_1583 + 21 s_1591  (cytoplasm)

15980. r_KLMA_60271_peptide_translation
   763 ATP + 1526 H2O + 763 GTP + 32 Val-tRNA(Val) + 24 Ile-tRNA(Ile) + 32 Leu-tRNA(Leu) + 6 Trp-tRNA(Trp) + 7 Met-tRNA(Met) + 3 Cys-tRNA(Cys) + 3 His-tRNA(His) + 11 Tyr-tRNA(Tyr) + 23 Ala-tRNA(Ala) + 24 Asn-tRNA(Asn) + 12 Gln-tRNA(Gln) + 27 Gly-tRNA(Gly) + 34 Lys-tRNA(Lys) + 10 Phe-tRNA(Phe) + 17 Pro-tRNA(Pro) + 36 Ser-tRNA(Ser) + 23 Thr-tRNA(Thr) + 21 Asp-tRNA(Asp) + 14 s_0428 + 22 s_0748 → 1526 H+ + 763 ADP + 1526 phosphate + 763 GDP + 32 tRNA(Val), cytoplasmic + 24 tRNA(Ile), cytoplasmic + 32 tRNA(Leu), cytoplasmic + 6 tRNA(Trp), cytoplasmic + 7 tRNA(Met), cytoplasmic + 3 tRNA(Cys), cytoplasmic + 3 tRNA(His), cytoplasmic + 11 tRNA(Tyr), cytoplasmic + 23 tRNA(Ala), cytoplasmic + 24 tRNA(Asn), cytoplasmic + 12 tRNA(Gln), cytoplasmic + 27 tRNA(Gly), cytoplasmic + 34 tRNA(Lys), cytoplasmic + 10 tRNA(Phe), cytoplasmic + 17 tRNA(Pro), cytoplasmic + 36 tRNA(Ser), cytoplasmic + 23 tRNA(Thr), cytoplasmic + 21 tRNA(Asp), cytoplasmic + KLMA 60271 peptide + 14 s_1583 + 22 s_1591  (cytoplasm)

15981. r_KLMA_60275_peptide_translation
   897 ATP + 1794 H2O + 897 GTP + 31 Val-tRNA(Val) + 36 Ile-tRNA(Ile) + 50 Leu-tRNA(Leu) + 5 Trp-tRNA(Trp) + 10 Met-tRNA(Met) + 11 Cys-tRNA(Cys) + 11 His-tRNA(His) + 19 Tyr-tRNA(Tyr) + 26 Ala-tRNA(Ala) + 20 Asn-tRNA(Asn) + 11 Gln-tRNA(Gln) + 25 Gly-tRNA(Gly) + 31 Lys-tRNA(Lys) + 39 Phe-tRNA(Phe) + 16 Pro-tRNA(Pro) + 27 Ser-tRNA(Ser) + 32 Thr-tRNA(Thr) + 16 Asp-tRNA(Asp) + 14 s_0428 + 18 s_0748 → 1794 H+ + 897 ADP + 1794 phosphate + 897 GDP + 31 tRNA(Val), cytoplasmic + 36 tRNA(Ile), cytoplasmic + 50 tRNA(Leu), cytoplasmic + 5 tRNA(Trp), cytoplasmic + 10 tRNA(Met), cytoplasmic + 11 tRNA(Cys), cytoplasmic + 11 tRNA(His), cytoplasmic + 19 tRNA(Tyr), cytoplasmic + 26 tRNA(Ala), cytoplasmic + 20 tRNA(Asn), cytoplasmic + 11 tRNA(Gln), cytoplasmic + 25 tRNA(Gly), cytoplasmic + 31 tRNA(Lys), cytoplasmic + 39 tRNA(Phe), cytoplasmic + 16 tRNA(Pro), cytoplasmic + 27 tRNA(Ser), cytoplasmic + 32 tRNA(Thr), cytoplasmic + 16 tRNA(Asp), cytoplasmic + KLMA 60275 peptide + 14 s_1583 + 18 s_1591  (cytoplasm)

15982. r_KLMA_60279_peptide_translation
   729 ATP + 1458 H2O + 729 GTP + 33 Val-tRNA(Val) + 27 Ile-tRNA(Ile) + 27 Leu-tRNA(Leu) + 3 Trp-tRNA(Trp) + 4 Met-tRNA(Met) + 5 Cys-tRNA(Cys) + 7 His-tRNA(His) + 8 Tyr-tRNA(Tyr) + 26 Ala-tRNA(Ala) + 23 Asn-tRNA(Asn) + 12 Gln-tRNA(Gln) + 31 Gly-tRNA(Gly) + 22 Lys-tRNA(Lys) + 13 Phe-tRNA(Phe) + 11 Pro-tRNA(Pro) + 29 Ser-tRNA(Ser) + 23 Thr-tRNA(Thr) + 26 Asp-tRNA(Asp) + 12 s_0428 + 22 s_0748 → 1458 H+ + 729 ADP + 1458 phosphate + 729 GDP + 33 tRNA(Val), cytoplasmic + 27 tRNA(Ile), cytoplasmic + 27 tRNA(Leu), cytoplasmic + 3 tRNA(Trp), cytoplasmic + 4 tRNA(Met), cytoplasmic + 5 tRNA(Cys), cytoplasmic + 7 tRNA(His), cytoplasmic + 8 tRNA(Tyr), cytoplasmic + 26 tRNA(Ala), cytoplasmic + 23 tRNA(Asn), cytoplasmic + 12 tRNA(Gln), cytoplasmic + 31 tRNA(Gly), cytoplasmic + 22 tRNA(Lys), cytoplasmic + 13 tRNA(Phe), cytoplasmic + 11 tRNA(Pro), cytoplasmic + 29 tRNA(Ser), cytoplasmic + 23 tRNA(Thr), cytoplasmic + 26 tRNA(Asp), cytoplasmic + KLMA 60279 peptide + 12 s_1583 + 22 s_1591  (cytoplasm)

15983. r_KLMA_60281_peptide_translation
   773 ATP + 1546 H2O + 773 GTP + 23 Val-tRNA(Val) + 34 Ile-tRNA(Ile) + 37 Leu-tRNA(Leu) + 5 Trp-tRNA(Trp) + 7 Met-tRNA(Met) + 11 Cys-tRNA(Cys) + 9 His-tRNA(His) + 14 Tyr-tRNA(Tyr) + 19 Ala-tRNA(Ala) + 19 Asn-tRNA(Asn) + 11 Gln-tRNA(Gln) + 19 Gly-tRNA(Gly) + 21 Lys-tRNA(Lys) + 23 Phe-tRNA(Phe) + 17 Pro-tRNA(Pro) + 32 Ser-tRNA(Ser) + 20 Thr-tRNA(Thr) + 22 Asp-tRNA(Asp) + 15 s_0428 + 28 s_0748 → 1546 H+ + 773 ADP + 1546 phosphate + 773 GDP + 23 tRNA(Val), cytoplasmic + 34 tRNA(Ile), cytoplasmic + 37 tRNA(Leu), cytoplasmic + 5 tRNA(Trp), cytoplasmic + 7 tRNA(Met), cytoplasmic + 11 tRNA(Cys), cytoplasmic + 9 tRNA(His), cytoplasmic + 14 tRNA(Tyr), cytoplasmic + 19 tRNA(Ala), cytoplasmic + 19 tRNA(Asn), cytoplasmic + 11 tRNA(Gln), cytoplasmic + 19 tRNA(Gly), cytoplasmic + 21 tRNA(Lys), cytoplasmic + 23 tRNA(Phe), cytoplasmic + 17 tRNA(Pro), cytoplasmic + 32 tRNA(Ser), cytoplasmic + 20 tRNA(Thr), cytoplasmic + 22 tRNA(Asp), cytoplasmic + KLMA 60281 peptide + 15 s_1583 + 28 s_1591  (cytoplasm)

15984. r_KLMA_60282_peptide_translation
   1191 ATP + 2382 H2O + 1191 GTP + 35 Val-tRNA(Val) + 44 Ile-tRNA(Ile) + 45 Leu-tRNA(Leu) + 6 Trp-tRNA(Trp) + 13 Met-tRNA(Met) + 11 Cys-tRNA(Cys) + 16 His-tRNA(His) + 24 Tyr-tRNA(Tyr) + 30 Ala-tRNA(Ala) + 31 Asn-tRNA(Asn) + 16 Gln-tRNA(Gln) + 36 Gly-tRNA(Gly) + 51 Lys-tRNA(Lys) + 15 Phe-tRNA(Phe) + 36 Pro-tRNA(Pro) + 34 Ser-tRNA(Ser) + 33 Thr-tRNA(Thr) + 42 Asp-tRNA(Asp) + 33 s_0428 + 44 s_0748 → 2382 H+ + 1191 ADP + 2382 phosphate + 1191 GDP + 35 tRNA(Val), cytoplasmic + 44 tRNA(Ile), cytoplasmic + 45 tRNA(Leu), cytoplasmic + 6 tRNA(Trp), cytoplasmic + 13 tRNA(Met), cytoplasmic + 11 tRNA(Cys), cytoplasmic + 16 tRNA(His), cytoplasmic + 24 tRNA(Tyr), cytoplasmic + 30 tRNA(Ala), cytoplasmic + 31 tRNA(Asn), cytoplasmic + 16 tRNA(Gln), cytoplasmic + 36 tRNA(Gly), cytoplasmic + 51 tRNA(Lys), cytoplasmic + 15 tRNA(Phe), cytoplasmic + 36 tRNA(Pro), cytoplasmic + 34 tRNA(Ser), cytoplasmic + 33 tRNA(Thr), cytoplasmic + 42 tRNA(Asp), cytoplasmic + KLMA 60282 peptide + 33 s_1583 + 44 s_1591  (cytoplasm)

15985. r_KLMA_60284_peptide_translation
   2133 ATP + 4266 H2O + 2133 GTP + 54 Val-tRNA(Val) + 65 Ile-tRNA(Ile) + 109 Leu-tRNA(Leu) + 16 Trp-tRNA(Trp) + 17 Met-tRNA(Met) + 6 Cys-tRNA(Cys) + 18 His-tRNA(His) + 44 Tyr-tRNA(Tyr) + 47 Ala-tRNA(Ala) + 50 Asn-tRNA(Asn) + 58 Gln-tRNA(Gln) + 52 Gly-tRNA(Gly) + 108 Lys-tRNA(Lys) + 40 Phe-tRNA(Phe) + 31 Pro-tRNA(Pro) + 66 Ser-tRNA(Ser) + 53 Thr-tRNA(Thr) + 80 Asp-tRNA(Asp) + 59 s_0428 + 93 s_0748 → 4266 H+ + 2133 ADP + 4266 phosphate + 2133 GDP + 54 tRNA(Val), cytoplasmic + 65 tRNA(Ile), cytoplasmic + 109 tRNA(Leu), cytoplasmic + 16 tRNA(Trp), cytoplasmic + 17 tRNA(Met), cytoplasmic + 6 tRNA(Cys), cytoplasmic + 18 tRNA(His), cytoplasmic + 44 tRNA(Tyr), cytoplasmic + 47 tRNA(Ala), cytoplasmic + 50 tRNA(Asn), cytoplasmic + 58 tRNA(Gln), cytoplasmic + 52 tRNA(Gly), cytoplasmic + 108 tRNA(Lys), cytoplasmic + 40 tRNA(Phe), cytoplasmic + 31 tRNA(Pro), cytoplasmic + 66 tRNA(Ser), cytoplasmic + 53 tRNA(Thr), cytoplasmic + 80 tRNA(Asp), cytoplasmic + KLMA 60284 peptide + 59 s_1583 + 93 s_1591  (cytoplasm)

15986. r_KLMA_60286_peptide_translation
   821 ATP + 1642 H2O + 821 GTP + 31 Val-tRNA(Val) + 24 Ile-tRNA(Ile) + 28 Leu-tRNA(Leu) + 3 Trp-tRNA(Trp) + 7 Met-tRNA(Met) + 8 Cys-tRNA(Cys) + 8 His-tRNA(His) + 15 Tyr-tRNA(Tyr) + 31 Ala-tRNA(Ala) + 18 Asn-tRNA(Asn) + 15 Gln-tRNA(Gln) + 28 Gly-tRNA(Gly) + 21 Lys-tRNA(Lys) + 23 Phe-tRNA(Phe) + 27 Pro-tRNA(Pro) + 38 Ser-tRNA(Ser) + 28 Thr-tRNA(Thr) + 20 Asp-tRNA(Asp) + 15 s_0428 + 22 s_0748 → 1642 H+ + 821 ADP + 1642 phosphate + 821 GDP + 31 tRNA(Val), cytoplasmic + 24 tRNA(Ile), cytoplasmic + 28 tRNA(Leu), cytoplasmic + 3 tRNA(Trp), cytoplasmic + 7 tRNA(Met), cytoplasmic + 8 tRNA(Cys), cytoplasmic + 8 tRNA(His), cytoplasmic + 15 tRNA(Tyr), cytoplasmic + 31 tRNA(Ala), cytoplasmic + 18 tRNA(Asn), cytoplasmic + 15 tRNA(Gln), cytoplasmic + 28 tRNA(Gly), cytoplasmic + 21 tRNA(Lys), cytoplasmic + 23 tRNA(Phe), cytoplasmic + 27 tRNA(Pro), cytoplasmic + 38 tRNA(Ser), cytoplasmic + 28 tRNA(Thr), cytoplasmic + 20 tRNA(Asp), cytoplasmic + KLMA 60286 peptide + 15 s_1583 + 22 s_1591  (cytoplasm)

15987. r_KLMA_60294_peptide_translation
   365 ATP + 730 H2O + 365 GTP + 8 Val-tRNA(Val) + 17 Ile-tRNA(Ile) + 21 Leu-tRNA(Leu) + 4 Trp-tRNA(Trp) + 4 Met-tRNA(Met) + Cys-tRNA(Cys) + 4 His-tRNA(His) + 11 Tyr-tRNA(Tyr) + 14 Ala-tRNA(Ala) + 5 Asn-tRNA(Asn) + Gln-tRNA(Gln) + 12 Gly-tRNA(Gly) + 9 Lys-tRNA(Lys) + 8 Phe-tRNA(Phe) + 14 Pro-tRNA(Pro) + 16 Ser-tRNA(Ser) + 11 Thr-tRNA(Thr) + 7 Asp-tRNA(Asp) + 9 s_0428 + 6 s_0748 → 730 H+ + 365 ADP + 730 phosphate + 365 GDP + 8 tRNA(Val), cytoplasmic + 17 tRNA(Ile), cytoplasmic + 21 tRNA(Leu), cytoplasmic + 4 tRNA(Trp), cytoplasmic + 4 tRNA(Met), cytoplasmic + tRNA(Cys), cytoplasmic + 4 tRNA(His), cytoplasmic + 11 tRNA(Tyr), cytoplasmic + 14 tRNA(Ala), cytoplasmic + 5 tRNA(Asn), cytoplasmic + tRNA(Gln), cytoplasmic + 12 tRNA(Gly), cytoplasmic + 9 tRNA(Lys), cytoplasmic + 8 tRNA(Phe), cytoplasmic + 14 tRNA(Pro), cytoplasmic + 16 tRNA(Ser), cytoplasmic + 11 tRNA(Thr), cytoplasmic + 7 tRNA(Asp), cytoplasmic + KLMA 60294 peptide + 9 s_1583 + 6 s_1591  (cytoplasm)

15988. r_KLMA_60301_peptide_translation
   1001 ATP + 2002 H2O + 1001 GTP + 28 Val-tRNA(Val) + 30 Ile-tRNA(Ile) + 45 Leu-tRNA(Leu) + 6 Trp-tRNA(Trp) + 16 Met-tRNA(Met) + Cys-tRNA(Cys) + 12 His-tRNA(His) + 15 Tyr-tRNA(Tyr) + 24 Ala-tRNA(Ala) + 20 Asn-tRNA(Asn) + 22 Gln-tRNA(Gln) + 29 Gly-tRNA(Gly) + 49 Lys-tRNA(Lys) + 27 Phe-tRNA(Phe) + 19 Pro-tRNA(Pro) + 31 Ser-tRNA(Ser) + 30 Thr-tRNA(Thr) + 40 Asp-tRNA(Asp) + 18 s_0428 + 38 s_0748 → 2002 H+ + 1001 ADP + 2002 phosphate + 1001 GDP + 28 tRNA(Val), cytoplasmic + 30 tRNA(Ile), cytoplasmic + 45 tRNA(Leu), cytoplasmic + 6 tRNA(Trp), cytoplasmic + 16 tRNA(Met), cytoplasmic + tRNA(Cys), cytoplasmic + 12 tRNA(His), cytoplasmic + 15 tRNA(Tyr), cytoplasmic + 24 tRNA(Ala), cytoplasmic + 20 tRNA(Asn), cytoplasmic + 22 tRNA(Gln), cytoplasmic + 29 tRNA(Gly), cytoplasmic + 49 tRNA(Lys), cytoplasmic + 27 tRNA(Phe), cytoplasmic + 19 tRNA(Pro), cytoplasmic + 31 tRNA(Ser), cytoplasmic + 30 tRNA(Thr), cytoplasmic + 40 tRNA(Asp), cytoplasmic + KLMA 60301 peptide + 18 s_1583 + 38 s_1591  (cytoplasm)

15989. r_KLMA_60317_peptide_translation
   1007 ATP + 2014 H2O + 1007 GTP + 39 Val-tRNA(Val) + 34 Ile-tRNA(Ile) + 54 Leu-tRNA(Leu) + 3 Trp-tRNA(Trp) + 10 Met-tRNA(Met) + 5 Cys-tRNA(Cys) + 17 His-tRNA(His) + 10 Tyr-tRNA(Tyr) + 23 Ala-tRNA(Ala) + 36 Asn-tRNA(Asn) + 15 Gln-tRNA(Gln) + 32 Gly-tRNA(Gly) + 33 Lys-tRNA(Lys) + 21 Phe-tRNA(Phe) + 18 Pro-tRNA(Pro) + 41 Ser-tRNA(Ser) + 29 Thr-tRNA(Thr) + 31 Asp-tRNA(Asp) + 25 s_0428 + 27 s_0748 → 2014 H+ + 1007 ADP + 2014 phosphate + 1007 GDP + 39 tRNA(Val), cytoplasmic + 34 tRNA(Ile), cytoplasmic + 54 tRNA(Leu), cytoplasmic + 3 tRNA(Trp), cytoplasmic + 10 tRNA(Met), cytoplasmic + 5 tRNA(Cys), cytoplasmic + 17 tRNA(His), cytoplasmic + 10 tRNA(Tyr), cytoplasmic + 23 tRNA(Ala), cytoplasmic + 36 tRNA(Asn), cytoplasmic + 15 tRNA(Gln), cytoplasmic + 32 tRNA(Gly), cytoplasmic + 33 tRNA(Lys), cytoplasmic + 21 tRNA(Phe), cytoplasmic + 18 tRNA(Pro), cytoplasmic + 41 tRNA(Ser), cytoplasmic + 29 tRNA(Thr), cytoplasmic + 31 tRNA(Asp), cytoplasmic + KLMA 60317 peptide + 25 s_1583 + 27 s_1591  (cytoplasm)

15990. r_KLMA_60320_peptide_translation
   643 ATP + 1286 H2O + 643 GTP + 25 Val-tRNA(Val) + 30 Ile-tRNA(Ile) + 31 Leu-tRNA(Leu) + 9 Met-tRNA(Met) + 6 Cys-tRNA(Cys) + 7 His-tRNA(His) + 5 Tyr-tRNA(Tyr) + 33 Ala-tRNA(Ala) + 17 Asn-tRNA(Asn) + 5 Gln-tRNA(Gln) + 15 Gly-tRNA(Gly) + 22 Lys-tRNA(Lys) + 8 Phe-tRNA(Phe) + 11 Pro-tRNA(Pro) + 21 Ser-tRNA(Ser) + 15 Thr-tRNA(Thr) + 25 Asp-tRNA(Asp) + 20 s_0428 + 16 s_0748 → 1286 H+ + 643 ADP + 1286 phosphate + 643 GDP + 25 tRNA(Val), cytoplasmic + 30 tRNA(Ile), cytoplasmic + 31 tRNA(Leu), cytoplasmic + 9 tRNA(Met), cytoplasmic + 6 tRNA(Cys), cytoplasmic + 7 tRNA(His), cytoplasmic + 5 tRNA(Tyr), cytoplasmic + 33 tRNA(Ala), cytoplasmic + 17 tRNA(Asn), cytoplasmic + 5 tRNA(Gln), cytoplasmic + 15 tRNA(Gly), cytoplasmic + 22 tRNA(Lys), cytoplasmic + 8 tRNA(Phe), cytoplasmic + 11 tRNA(Pro), cytoplasmic + 21 tRNA(Ser), cytoplasmic + 15 tRNA(Thr), cytoplasmic + 25 tRNA(Asp), cytoplasmic + KLMA 60320 peptide + 20 s_1583 + 16 s_1591  (cytoplasm)

15991. r_KLMA_60323_peptide_translation
   1365 ATP + 2730 H2O + 1365 GTP + 57 Val-tRNA(Val) + 33 Ile-tRNA(Ile) + 57 Leu-tRNA(Leu) + 2 Trp-tRNA(Trp) + 21 Met-tRNA(Met) + 7 Cys-tRNA(Cys) + 19 His-tRNA(His) + 20 Tyr-tRNA(Tyr) + 40 Ala-tRNA(Ala) + 34 Asn-tRNA(Asn) + 19 Gln-tRNA(Gln) + 44 Gly-tRNA(Gly) + 28 Lys-tRNA(Lys) + 28 Phe-tRNA(Phe) + 40 Pro-tRNA(Pro) + 71 Ser-tRNA(Ser) + 46 Thr-tRNA(Thr) + 39 Asp-tRNA(Asp) + 40 s_0428 + 37 s_0748 → 2730 H+ + 1365 ADP + 2730 phosphate + 1365 GDP + 57 tRNA(Val), cytoplasmic + 33 tRNA(Ile), cytoplasmic + 57 tRNA(Leu), cytoplasmic + 2 tRNA(Trp), cytoplasmic + 21 tRNA(Met), cytoplasmic + 7 tRNA(Cys), cytoplasmic + 19 tRNA(His), cytoplasmic + 20 tRNA(Tyr), cytoplasmic + 40 tRNA(Ala), cytoplasmic + 34 tRNA(Asn), cytoplasmic + 19 tRNA(Gln), cytoplasmic + 44 tRNA(Gly), cytoplasmic + 28 tRNA(Lys), cytoplasmic + 28 tRNA(Phe), cytoplasmic + 40 tRNA(Pro), cytoplasmic + 71 tRNA(Ser), cytoplasmic + 46 tRNA(Thr), cytoplasmic + 39 tRNA(Asp), cytoplasmic + KLMA 60323 peptide + 40 s_1583 + 37 s_1591  (cytoplasm)

15992. r_KLMA_60327_peptide_translation
   1357 ATP + 2714 H2O + 1357 GTP + 48 Val-tRNA(Val) + 36 Ile-tRNA(Ile) + 54 Leu-tRNA(Leu) + 6 Trp-tRNA(Trp) + 19 Met-tRNA(Met) + 11 Cys-tRNA(Cys) + 18 His-tRNA(His) + 43 Tyr-tRNA(Tyr) + 46 Ala-tRNA(Ala) + 34 Asn-tRNA(Asn) + 20 Gln-tRNA(Gln) + 38 Gly-tRNA(Gly) + 44 Lys-tRNA(Lys) + 27 Phe-tRNA(Phe) + 45 Pro-tRNA(Pro) + 30 Ser-tRNA(Ser) + 46 Thr-tRNA(Thr) + 48 Asp-tRNA(Asp) + 28 s_0428 + 37 s_0748 → 2714 H+ + 1357 ADP + 2714 phosphate + 1357 GDP + 48 tRNA(Val), cytoplasmic + 36 tRNA(Ile), cytoplasmic + 54 tRNA(Leu), cytoplasmic + 6 tRNA(Trp), cytoplasmic + 19 tRNA(Met), cytoplasmic + 11 tRNA(Cys), cytoplasmic + 18 tRNA(His), cytoplasmic + 43 tRNA(Tyr), cytoplasmic + 46 tRNA(Ala), cytoplasmic + 34 tRNA(Asn), cytoplasmic + 20 tRNA(Gln), cytoplasmic + 38 tRNA(Gly), cytoplasmic + 44 tRNA(Lys), cytoplasmic + 27 tRNA(Phe), cytoplasmic + 45 tRNA(Pro), cytoplasmic + 30 tRNA(Ser), cytoplasmic + 46 tRNA(Thr), cytoplasmic + 48 tRNA(Asp), cytoplasmic + KLMA 60327 peptide + 28 s_1583 + 37 s_1591  (cytoplasm)

15993. r_KLMA_60335_peptide_translation
   1287 ATP + 2574 H2O + 1287 GTP + 50 Val-tRNA(Val) + 36 Ile-tRNA(Ile) + 63 Leu-tRNA(Leu) + 4 Trp-tRNA(Trp) + 16 Met-tRNA(Met) + 9 Cys-tRNA(Cys) + 14 His-tRNA(His) + 18 Tyr-tRNA(Tyr) + 45 Ala-tRNA(Ala) + 29 Asn-tRNA(Asn) + 21 Gln-tRNA(Gln) + 42 Gly-tRNA(Gly) + 42 Lys-tRNA(Lys) + 26 Phe-tRNA(Phe) + 39 Pro-tRNA(Pro) + 39 Ser-tRNA(Ser) + 33 Thr-tRNA(Thr) + 43 Asp-tRNA(Asp) + 34 s_0428 + 40 s_0748 → 2574 H+ + 1287 ADP + 2574 phosphate + 1287 GDP + 50 tRNA(Val), cytoplasmic + 36 tRNA(Ile), cytoplasmic + 63 tRNA(Leu), cytoplasmic + 4 tRNA(Trp), cytoplasmic + 16 tRNA(Met), cytoplasmic + 9 tRNA(Cys), cytoplasmic + 14 tRNA(His), cytoplasmic + 18 tRNA(Tyr), cytoplasmic + 45 tRNA(Ala), cytoplasmic + 29 tRNA(Asn), cytoplasmic + 21 tRNA(Gln), cytoplasmic + 42 tRNA(Gly), cytoplasmic + 42 tRNA(Lys), cytoplasmic + 26 tRNA(Phe), cytoplasmic + 39 tRNA(Pro), cytoplasmic + 39 tRNA(Ser), cytoplasmic + 33 tRNA(Thr), cytoplasmic + 43 tRNA(Asp), cytoplasmic + KLMA 60335 peptide + 34 s_1583 + 40 s_1591  (cytoplasm)

15994. r_KLMA_60338_peptide_translation
   751 ATP + 1502 H2O + 751 GTP + 22 Val-tRNA(Val) + 29 Ile-tRNA(Ile) + 32 Leu-tRNA(Leu) + 7 Trp-tRNA(Trp) + 11 Met-tRNA(Met) + 6 Cys-tRNA(Cys) + 12 His-tRNA(His) + 19 Tyr-tRNA(Tyr) + 30 Ala-tRNA(Ala) + 13 Asn-tRNA(Asn) + 12 Gln-tRNA(Gln) + 28 Gly-tRNA(Gly) + 22 Lys-tRNA(Lys) + 21 Phe-tRNA(Phe) + 18 Pro-tRNA(Pro) + 26 Ser-tRNA(Ser) + 19 Thr-tRNA(Thr) + 12 Asp-tRNA(Asp) + 21 s_0428 + 15 s_0748 → 1502 H+ + 751 ADP + 1502 phosphate + 751 GDP + 22 tRNA(Val), cytoplasmic + 29 tRNA(Ile), cytoplasmic + 32 tRNA(Leu), cytoplasmic + 7 tRNA(Trp), cytoplasmic + 11 tRNA(Met), cytoplasmic + 6 tRNA(Cys), cytoplasmic + 12 tRNA(His), cytoplasmic + 19 tRNA(Tyr), cytoplasmic + 30 tRNA(Ala), cytoplasmic + 13 tRNA(Asn), cytoplasmic + 12 tRNA(Gln), cytoplasmic + 28 tRNA(Gly), cytoplasmic + 22 tRNA(Lys), cytoplasmic + 21 tRNA(Phe), cytoplasmic + 18 tRNA(Pro), cytoplasmic + 26 tRNA(Ser), cytoplasmic + 19 tRNA(Thr), cytoplasmic + 12 tRNA(Asp), cytoplasmic + KLMA 60338 peptide + 21 s_1583 + 15 s_1591  (cytoplasm)

15995. r_KLMA_60357_peptide_translation
   825 ATP + 1650 H2O + 825 GTP + 27 Val-tRNA(Val) + 29 Ile-tRNA(Ile) + 44 Leu-tRNA(Leu) + 4 Trp-tRNA(Trp) + 7 Met-tRNA(Met) + 5 Cys-tRNA(Cys) + 15 His-tRNA(His) + 8 Tyr-tRNA(Tyr) + 16 Ala-tRNA(Ala) + 20 Asn-tRNA(Asn) + 12 Gln-tRNA(Gln) + 24 Gly-tRNA(Gly) + 26 Lys-tRNA(Lys) + 20 Phe-tRNA(Phe) + 26 Pro-tRNA(Pro) + 40 Ser-tRNA(Ser) + 31 Thr-tRNA(Thr) + 21 Asp-tRNA(Asp) + 20 s_0428 + 17 s_0748 → 1650 H+ + 825 ADP + 1650 phosphate + 825 GDP + 27 tRNA(Val), cytoplasmic + 29 tRNA(Ile), cytoplasmic + 44 tRNA(Leu), cytoplasmic + 4 tRNA(Trp), cytoplasmic + 7 tRNA(Met), cytoplasmic + 5 tRNA(Cys), cytoplasmic + 15 tRNA(His), cytoplasmic + 8 tRNA(Tyr), cytoplasmic + 16 tRNA(Ala), cytoplasmic + 20 tRNA(Asn), cytoplasmic + 12 tRNA(Gln), cytoplasmic + 24 tRNA(Gly), cytoplasmic + 26 tRNA(Lys), cytoplasmic + 20 tRNA(Phe), cytoplasmic + 26 tRNA(Pro), cytoplasmic + 40 tRNA(Ser), cytoplasmic + 31 tRNA(Thr), cytoplasmic + 21 tRNA(Asp), cytoplasmic + KLMA 60357 peptide + 20 s_1583 + 17 s_1591  (cytoplasm)

15996. r_KLMA_60361_peptide_translation
   1181 ATP + 2362 H2O + 1181 GTP + 40 Val-tRNA(Val) + 39 Ile-tRNA(Ile) + 74 Leu-tRNA(Leu) + 20 Trp-tRNA(Trp) + 21 Met-tRNA(Met) + 8 Cys-tRNA(Cys) + 13 His-tRNA(His) + 30 Tyr-tRNA(Tyr) + 31 Ala-tRNA(Ala) + 28 Asn-tRNA(Asn) + 10 Gln-tRNA(Gln) + 30 Gly-tRNA(Gly) + 26 Lys-tRNA(Lys) + 47 Phe-tRNA(Phe) + 28 Pro-tRNA(Pro) + 44 Ser-tRNA(Ser) + 22 Thr-tRNA(Thr) + 23 Asp-tRNA(Asp) + 34 s_0428 + 22 s_0748 → 2362 H+ + 1181 ADP + 2362 phosphate + 1181 GDP + 40 tRNA(Val), cytoplasmic + 39 tRNA(Ile), cytoplasmic + 74 tRNA(Leu), cytoplasmic + 20 tRNA(Trp), cytoplasmic + 21 tRNA(Met), cytoplasmic + 8 tRNA(Cys), cytoplasmic + 13 tRNA(His), cytoplasmic + 30 tRNA(Tyr), cytoplasmic + 31 tRNA(Ala), cytoplasmic + 28 tRNA(Asn), cytoplasmic + 10 tRNA(Gln), cytoplasmic + 30 tRNA(Gly), cytoplasmic + 26 tRNA(Lys), cytoplasmic + 47 tRNA(Phe), cytoplasmic + 28 tRNA(Pro), cytoplasmic + 44 tRNA(Ser), cytoplasmic + 22 tRNA(Thr), cytoplasmic + 23 tRNA(Asp), cytoplasmic + KLMA 60361 peptide + 34 s_1583 + 22 s_1591  (cytoplasm)

15997. r_KLMA_60370_peptide_translation
   247 ATP + 494 H2O + 247 GTP + 7 Val-tRNA(Val) + 7 Ile-tRNA(Ile) + 12 Leu-tRNA(Leu) + Trp-tRNA(Trp) + 5 Met-tRNA(Met) + Cys-tRNA(Cys) + 4 His-tRNA(His) + 8 Tyr-tRNA(Tyr) + 14 Ala-tRNA(Ala) + 5 Asn-tRNA(Asn) + 6 Gln-tRNA(Gln) + 7 Gly-tRNA(Gly) + 9 Lys-tRNA(Lys) + 6 Phe-tRNA(Phe) + 6 Pro-tRNA(Pro) + 7 Ser-tRNA(Ser) + 7 Thr-tRNA(Thr) + 4 Asp-tRNA(Asp) + 3 s_0428 + 4 s_0748 → 494 H+ + 247 ADP + 494 phosphate + 247 GDP + 7 tRNA(Val), cytoplasmic + 7 tRNA(Ile), cytoplasmic + 12 tRNA(Leu), cytoplasmic + tRNA(Trp), cytoplasmic + 5 tRNA(Met), cytoplasmic + tRNA(Cys), cytoplasmic + 4 tRNA(His), cytoplasmic + 8 tRNA(Tyr), cytoplasmic + 14 tRNA(Ala), cytoplasmic + 5 tRNA(Asn), cytoplasmic + 6 tRNA(Gln), cytoplasmic + 7 tRNA(Gly), cytoplasmic + 9 tRNA(Lys), cytoplasmic + 6 tRNA(Phe), cytoplasmic + 6 tRNA(Pro), cytoplasmic + 7 tRNA(Ser), cytoplasmic + 7 tRNA(Thr), cytoplasmic + 4 tRNA(Asp), cytoplasmic + KLMA 60370 peptide + 3 s_1583 + 4 s_1591  (cytoplasm)

15998. r_KLMA_60378_peptide_translation
   1287 ATP + 2574 H2O + 1287 GTP + 35 Val-tRNA(Val) + 42 Ile-tRNA(Ile) + 57 Leu-tRNA(Leu) + 13 Trp-tRNA(Trp) + 15 Met-tRNA(Met) + 9 Cys-tRNA(Cys) + 11 His-tRNA(His) + 18 Tyr-tRNA(Tyr) + 42 Ala-tRNA(Ala) + 37 Asn-tRNA(Asn) + 17 Gln-tRNA(Gln) + 40 Gly-tRNA(Gly) + 39 Lys-tRNA(Lys) + 32 Phe-tRNA(Phe) + 36 Pro-tRNA(Pro) + 45 Ser-tRNA(Ser) + 34 Thr-tRNA(Thr) + 47 Asp-tRNA(Asp) + 25 s_0428 + 49 s_0748 → 2574 H+ + 1287 ADP + 2574 phosphate + 1287 GDP + 35 tRNA(Val), cytoplasmic + 42 tRNA(Ile), cytoplasmic + 57 tRNA(Leu), cytoplasmic + 13 tRNA(Trp), cytoplasmic + 15 tRNA(Met), cytoplasmic + 9 tRNA(Cys), cytoplasmic + 11 tRNA(His), cytoplasmic + 18 tRNA(Tyr), cytoplasmic + 42 tRNA(Ala), cytoplasmic + 37 tRNA(Asn), cytoplasmic + 17 tRNA(Gln), cytoplasmic + 40 tRNA(Gly), cytoplasmic + 39 tRNA(Lys), cytoplasmic + 32 tRNA(Phe), cytoplasmic + 36 tRNA(Pro), cytoplasmic + 45 tRNA(Ser), cytoplasmic + 34 tRNA(Thr), cytoplasmic + 47 tRNA(Asp), cytoplasmic + KLMA 60378 peptide + 25 s_1583 + 49 s_1591  (cytoplasm)

15999. r_KLMA_60382_peptide_translation
   367 ATP + 734 H2O + 367 GTP + 12 Val-tRNA(Val) + 15 Ile-tRNA(Ile) + 11 Leu-tRNA(Leu) + 2 Trp-tRNA(Trp) + 5 Met-tRNA(Met) + 5 Cys-tRNA(Cys) + 6 His-tRNA(His) + 4 Tyr-tRNA(Tyr) + 3 Ala-tRNA(Ala) + 3 Asn-tRNA(Asn) + 6 Gln-tRNA(Gln) + 12 Gly-tRNA(Gly) + 15 Lys-tRNA(Lys) + 10 Phe-tRNA(Phe) + 7 Pro-tRNA(Pro) + 13 Ser-tRNA(Ser) + 11 Thr-tRNA(Thr) + 15 Asp-tRNA(Asp) + 11 s_0428 + 17 s_0748 → 734 H+ + 367 ADP + 734 phosphate + 367 GDP + 12 tRNA(Val), cytoplasmic + 15 tRNA(Ile), cytoplasmic + 11 tRNA(Leu), cytoplasmic + 2 tRNA(Trp), cytoplasmic + 5 tRNA(Met), cytoplasmic + 5 tRNA(Cys), cytoplasmic + 6 tRNA(His), cytoplasmic + 4 tRNA(Tyr), cytoplasmic + 3 tRNA(Ala), cytoplasmic + 3 tRNA(Asn), cytoplasmic + 6 tRNA(Gln), cytoplasmic + 12 tRNA(Gly), cytoplasmic + 15 tRNA(Lys), cytoplasmic + 10 tRNA(Phe), cytoplasmic + 7 tRNA(Pro), cytoplasmic + 13 tRNA(Ser), cytoplasmic + 11 tRNA(Thr), cytoplasmic + 15 tRNA(Asp), cytoplasmic + KLMA 60382 peptide + 11 s_1583 + 17 s_1591  (cytoplasm)

16000. r_KLMA_60383_peptide_translation
   799 ATP + 1598 H2O + 799 GTP + 40 Val-tRNA(Val) + 22 Ile-tRNA(Ile) + 30 Leu-tRNA(Leu) + 2 Trp-tRNA(Trp) + 5 Met-tRNA(Met) + 4 Cys-tRNA(Cys) + 6 His-tRNA(His) + 7 Tyr-tRNA(Tyr) + 55 Ala-tRNA(Ala) + 18 Asn-tRNA(Asn) + 14 Gln-tRNA(Gln) + 42 Gly-tRNA(Gly) + 25 Lys-tRNA(Lys) + 13 Phe-tRNA(Phe) + 18 Pro-tRNA(Pro) + 27 Ser-tRNA(Ser) + 20 Thr-tRNA(Thr) + 19 Asp-tRNA(Asp) + 13 s_0428 + 19 s_0748 → 1598 H+ + 799 ADP + 1598 phosphate + 799 GDP + 40 tRNA(Val), cytoplasmic + 22 tRNA(Ile), cytoplasmic + 30 tRNA(Leu), cytoplasmic + 2 tRNA(Trp), cytoplasmic + 5 tRNA(Met), cytoplasmic + 4 tRNA(Cys), cytoplasmic + 6 tRNA(His), cytoplasmic + 7 tRNA(Tyr), cytoplasmic + 55 tRNA(Ala), cytoplasmic + 18 tRNA(Asn), cytoplasmic + 14 tRNA(Gln), cytoplasmic + 42 tRNA(Gly), cytoplasmic + 25 tRNA(Lys), cytoplasmic + 13 tRNA(Phe), cytoplasmic + 18 tRNA(Pro), cytoplasmic + 27 tRNA(Ser), cytoplasmic + 20 tRNA(Thr), cytoplasmic + 19 tRNA(Asp), cytoplasmic + KLMA 60383 peptide + 13 s_1583 + 19 s_1591  (cytoplasm)

16001. r_KLMA_60393_peptide_translation
   1987 ATP + 3974 H2O + 1987 GTP + 46 Val-tRNA(Val) + 65 Ile-tRNA(Ile) + 117 Leu-tRNA(Leu) + 19 Trp-tRNA(Trp) + 14 Met-tRNA(Met) + 12 Cys-tRNA(Cys) + 36 His-tRNA(His) + 38 Tyr-tRNA(Tyr) + 43 Ala-tRNA(Ala) + 50 Asn-tRNA(Asn) + 40 Gln-tRNA(Gln) + 43 Gly-tRNA(Gly) + 74 Lys-tRNA(Lys) + 42 Phe-tRNA(Phe) + 46 Pro-tRNA(Pro) + 78 Ser-tRNA(Ser) + 63 Thr-tRNA(Thr) + 58 Asp-tRNA(Asp) + 41 s_0428 + 68 s_0748 → 3974 H+ + 1987 ADP + 3974 phosphate + 1987 GDP + 46 tRNA(Val), cytoplasmic + 65 tRNA(Ile), cytoplasmic + 117 tRNA(Leu), cytoplasmic + 19 tRNA(Trp), cytoplasmic + 14 tRNA(Met), cytoplasmic + 12 tRNA(Cys), cytoplasmic + 36 tRNA(His), cytoplasmic + 38 tRNA(Tyr), cytoplasmic + 43 tRNA(Ala), cytoplasmic + 50 tRNA(Asn), cytoplasmic + 40 tRNA(Gln), cytoplasmic + 43 tRNA(Gly), cytoplasmic + 74 tRNA(Lys), cytoplasmic + 42 tRNA(Phe), cytoplasmic + 46 tRNA(Pro), cytoplasmic + 78 tRNA(Ser), cytoplasmic + 63 tRNA(Thr), cytoplasmic + 58 tRNA(Asp), cytoplasmic + KLMA 60393 peptide + 41 s_1583 + 68 s_1591  (cytoplasm)

16002. r_KLMA_60401_peptide_translation
   1025 ATP + 2050 H2O + 1025 GTP + 31 Val-tRNA(Val) + 23 Ile-tRNA(Ile) + 32 Leu-tRNA(Leu) + 8 Trp-tRNA(Trp) + 11 Met-tRNA(Met) + 5 Cys-tRNA(Cys) + 18 His-tRNA(His) + 18 Tyr-tRNA(Tyr) + 39 Ala-tRNA(Ala) + 34 Asn-tRNA(Asn) + 30 Gln-tRNA(Gln) + 31 Gly-tRNA(Gly) + 30 Lys-tRNA(Lys) + 27 Phe-tRNA(Phe) + 36 Pro-tRNA(Pro) + 32 Ser-tRNA(Ser) + 25 Thr-tRNA(Thr) + 31 Asp-tRNA(Asp) + 26 s_0428 + 25 s_0748 → 2050 H+ + 1025 ADP + 2050 phosphate + 1025 GDP + 31 tRNA(Val), cytoplasmic + 23 tRNA(Ile), cytoplasmic + 32 tRNA(Leu), cytoplasmic + 8 tRNA(Trp), cytoplasmic + 11 tRNA(Met), cytoplasmic + 5 tRNA(Cys), cytoplasmic + 18 tRNA(His), cytoplasmic + 18 tRNA(Tyr), cytoplasmic + 39 tRNA(Ala), cytoplasmic + 34 tRNA(Asn), cytoplasmic + 30 tRNA(Gln), cytoplasmic + 31 tRNA(Gly), cytoplasmic + 30 tRNA(Lys), cytoplasmic + 27 tRNA(Phe), cytoplasmic + 36 tRNA(Pro), cytoplasmic + 32 tRNA(Ser), cytoplasmic + 25 tRNA(Thr), cytoplasmic + 31 tRNA(Asp), cytoplasmic + KLMA 60401 peptide + 26 s_1583 + 25 s_1591  (cytoplasm)

16003. r_KLMA_60406_peptide_translation
   747 ATP + 1494 H2O + 747 GTP + 17 Val-tRNA(Val) + 30 Ile-tRNA(Ile) + 36 Leu-tRNA(Leu) + 3 Trp-tRNA(Trp) + 7 Met-tRNA(Met) + 9 Cys-tRNA(Cys) + 10 His-tRNA(His) + 14 Tyr-tRNA(Tyr) + 17 Ala-tRNA(Ala) + 17 Asn-tRNA(Asn) + 6 Gln-tRNA(Gln) + 26 Gly-tRNA(Gly) + 21 Lys-tRNA(Lys) + 20 Phe-tRNA(Phe) + 15 Pro-tRNA(Pro) + 30 Ser-tRNA(Ser) + 26 Thr-tRNA(Thr) + 24 Asp-tRNA(Asp) + 18 s_0428 + 27 s_0748 → 1494 H+ + 747 ADP + 1494 phosphate + 747 GDP + 17 tRNA(Val), cytoplasmic + 30 tRNA(Ile), cytoplasmic + 36 tRNA(Leu), cytoplasmic + 3 tRNA(Trp), cytoplasmic + 7 tRNA(Met), cytoplasmic + 9 tRNA(Cys), cytoplasmic + 10 tRNA(His), cytoplasmic + 14 tRNA(Tyr), cytoplasmic + 17 tRNA(Ala), cytoplasmic + 17 tRNA(Asn), cytoplasmic + 6 tRNA(Gln), cytoplasmic + 26 tRNA(Gly), cytoplasmic + 21 tRNA(Lys), cytoplasmic + 20 tRNA(Phe), cytoplasmic + 15 tRNA(Pro), cytoplasmic + 30 tRNA(Ser), cytoplasmic + 26 tRNA(Thr), cytoplasmic + 24 tRNA(Asp), cytoplasmic + KLMA 60406 peptide + 18 s_1583 + 27 s_1591  (cytoplasm)

16004. r_KLMA_60412_peptide_translation
   973 ATP + 1946 H2O + 973 GTP + 34 Val-tRNA(Val) + 33 Ile-tRNA(Ile) + 46 Leu-tRNA(Leu) + 5 Trp-tRNA(Trp) + 15 Met-tRNA(Met) + 4 Cys-tRNA(Cys) + 10 His-tRNA(His) + 17 Tyr-tRNA(Tyr) + 32 Ala-tRNA(Ala) + 18 Asn-tRNA(Asn) + 13 Gln-tRNA(Gln) + 41 Gly-tRNA(Gly) + 40 Lys-tRNA(Lys) + 16 Phe-tRNA(Phe) + 24 Pro-tRNA(Pro) + 22 Ser-tRNA(Ser) + 33 Thr-tRNA(Thr) + 29 Asp-tRNA(Asp) + 15 s_0428 + 39 s_0748 → 1946 H+ + 973 ADP + 1946 phosphate + 973 GDP + 34 tRNA(Val), cytoplasmic + 33 tRNA(Ile), cytoplasmic + 46 tRNA(Leu), cytoplasmic + 5 tRNA(Trp), cytoplasmic + 15 tRNA(Met), cytoplasmic + 4 tRNA(Cys), cytoplasmic + 10 tRNA(His), cytoplasmic + 17 tRNA(Tyr), cytoplasmic + 32 tRNA(Ala), cytoplasmic + 18 tRNA(Asn), cytoplasmic + 13 tRNA(Gln), cytoplasmic + 41 tRNA(Gly), cytoplasmic + 40 tRNA(Lys), cytoplasmic + 16 tRNA(Phe), cytoplasmic + 24 tRNA(Pro), cytoplasmic + 22 tRNA(Ser), cytoplasmic + 33 tRNA(Thr), cytoplasmic + 29 tRNA(Asp), cytoplasmic + KLMA 60412 peptide + 15 s_1583 + 39 s_1591  (cytoplasm)

16005. r_KLMA_60413_peptide_translation
   1091 ATP + 2182 H2O + 1091 GTP + 29 Val-tRNA(Val) + 30 Ile-tRNA(Ile) + 47 Leu-tRNA(Leu) + 12 Trp-tRNA(Trp) + 6 Met-tRNA(Met) + 4 Cys-tRNA(Cys) + 10 His-tRNA(His) + 33 Tyr-tRNA(Tyr) + 21 Ala-tRNA(Ala) + 25 Asn-tRNA(Asn) + 23 Gln-tRNA(Gln) + 38 Gly-tRNA(Gly) + 38 Lys-tRNA(Lys) + 35 Phe-tRNA(Phe) + 32 Pro-tRNA(Pro) + 33 Ser-tRNA(Ser) + 34 Thr-tRNA(Thr) + 39 Asp-tRNA(Asp) + 21 s_0428 + 35 s_0748 → 2182 H+ + 1091 ADP + 2182 phosphate + 1091 GDP + 29 tRNA(Val), cytoplasmic + 30 tRNA(Ile), cytoplasmic + 47 tRNA(Leu), cytoplasmic + 12 tRNA(Trp), cytoplasmic + 6 tRNA(Met), cytoplasmic + 4 tRNA(Cys), cytoplasmic + 10 tRNA(His), cytoplasmic + 33 tRNA(Tyr), cytoplasmic + 21 tRNA(Ala), cytoplasmic + 25 tRNA(Asn), cytoplasmic + 23 tRNA(Gln), cytoplasmic + 38 tRNA(Gly), cytoplasmic + 38 tRNA(Lys), cytoplasmic + 35 tRNA(Phe), cytoplasmic + 32 tRNA(Pro), cytoplasmic + 33 tRNA(Ser), cytoplasmic + 34 tRNA(Thr), cytoplasmic + 39 tRNA(Asp), cytoplasmic + KLMA 60413 peptide + 21 s_1583 + 35 s_1591  (cytoplasm)

16006. r_KLMA_60414_peptide_translation
   1053 ATP + 2106 H2O + 1053 GTP + 43 Val-tRNA(Val) + 45 Ile-tRNA(Ile) + 54 Leu-tRNA(Leu) + 4 Trp-tRNA(Trp) + 24 Met-tRNA(Met) + 13 Cys-tRNA(Cys) + 10 His-tRNA(His) + 23 Tyr-tRNA(Tyr) + 47 Ala-tRNA(Ala) + 19 Asn-tRNA(Asn) + 11 Gln-tRNA(Gln) + 34 Gly-tRNA(Gly) + 35 Lys-tRNA(Lys) + 28 Phe-tRNA(Phe) + 15 Pro-tRNA(Pro) + 42 Ser-tRNA(Ser) + 25 Thr-tRNA(Thr) + 17 Asp-tRNA(Asp) + 14 s_0428 + 23 s_0748 → 2106 H+ + 1053 ADP + 2106 phosphate + 1053 GDP + 43 tRNA(Val), cytoplasmic + 45 tRNA(Ile), cytoplasmic + 54 tRNA(Leu), cytoplasmic + 4 tRNA(Trp), cytoplasmic + 24 tRNA(Met), cytoplasmic + 13 tRNA(Cys), cytoplasmic + 10 tRNA(His), cytoplasmic + 23 tRNA(Tyr), cytoplasmic + 47 tRNA(Ala), cytoplasmic + 19 tRNA(Asn), cytoplasmic + 11 tRNA(Gln), cytoplasmic + 34 tRNA(Gly), cytoplasmic + 35 tRNA(Lys), cytoplasmic + 28 tRNA(Phe), cytoplasmic + 15 tRNA(Pro), cytoplasmic + 42 tRNA(Ser), cytoplasmic + 25 tRNA(Thr), cytoplasmic + 17 tRNA(Asp), cytoplasmic + KLMA 60414 peptide + 14 s_1583 + 23 s_1591  (cytoplasm)

16007. r_KLMA_60415_peptide_translation
   1091 ATP + 2182 H2O + 1091 GTP + 33 Val-tRNA(Val) + 27 Ile-tRNA(Ile) + 46 Leu-tRNA(Leu) + 11 Trp-tRNA(Trp) + 5 Met-tRNA(Met) + 5 Cys-tRNA(Cys) + 11 His-tRNA(His) + 33 Tyr-tRNA(Tyr) + 24 Ala-tRNA(Ala) + 25 Asn-tRNA(Asn) + 22 Gln-tRNA(Gln) + 35 Gly-tRNA(Gly) + 40 Lys-tRNA(Lys) + 35 Phe-tRNA(Phe) + 31 Pro-tRNA(Pro) + 33 Ser-tRNA(Ser) + 33 Thr-tRNA(Thr) + 38 Asp-tRNA(Asp) + 20 s_0428 + 38 s_0748 → 2182 H+ + 1091 ADP + 2182 phosphate + 1091 GDP + 33 tRNA(Val), cytoplasmic + 27 tRNA(Ile), cytoplasmic + 46 tRNA(Leu), cytoplasmic + 11 tRNA(Trp), cytoplasmic + 5 tRNA(Met), cytoplasmic + 5 tRNA(Cys), cytoplasmic + 11 tRNA(His), cytoplasmic + 33 tRNA(Tyr), cytoplasmic + 24 tRNA(Ala), cytoplasmic + 25 tRNA(Asn), cytoplasmic + 22 tRNA(Gln), cytoplasmic + 35 tRNA(Gly), cytoplasmic + 40 tRNA(Lys), cytoplasmic + 35 tRNA(Phe), cytoplasmic + 31 tRNA(Pro), cytoplasmic + 33 tRNA(Ser), cytoplasmic + 33 tRNA(Thr), cytoplasmic + 38 tRNA(Asp), cytoplasmic + KLMA 60415 peptide + 20 s_1583 + 38 s_1591  (cytoplasm)

16008. r_KLMA_60417_peptide_translation
   1073 ATP + 2146 H2O + 1073 GTP + 44 Val-tRNA(Val) + 35 Ile-tRNA(Ile) + 41 Leu-tRNA(Leu) + 10 Trp-tRNA(Trp) + 23 Met-tRNA(Met) + 11 Cys-tRNA(Cys) + 10 His-tRNA(His) + 23 Tyr-tRNA(Tyr) + 38 Ala-tRNA(Ala) + 19 Asn-tRNA(Asn) + 19 Gln-tRNA(Gln) + 19 Gly-tRNA(Gly) + 44 Lys-tRNA(Lys) + 29 Phe-tRNA(Phe) + 29 Pro-tRNA(Pro) + 33 Ser-tRNA(Ser) + 27 Thr-tRNA(Thr) + 33 Asp-tRNA(Asp) + 18 s_0428 + 31 s_0748 → 2146 H+ + 1073 ADP + 2146 phosphate + 1073 GDP + 44 tRNA(Val), cytoplasmic + 35 tRNA(Ile), cytoplasmic + 41 tRNA(Leu), cytoplasmic + 10 tRNA(Trp), cytoplasmic + 23 tRNA(Met), cytoplasmic + 11 tRNA(Cys), cytoplasmic + 10 tRNA(His), cytoplasmic + 23 tRNA(Tyr), cytoplasmic + 38 tRNA(Ala), cytoplasmic + 19 tRNA(Asn), cytoplasmic + 19 tRNA(Gln), cytoplasmic + 19 tRNA(Gly), cytoplasmic + 44 tRNA(Lys), cytoplasmic + 29 tRNA(Phe), cytoplasmic + 29 tRNA(Pro), cytoplasmic + 33 tRNA(Ser), cytoplasmic + 27 tRNA(Thr), cytoplasmic + 33 tRNA(Asp), cytoplasmic + KLMA 60417 peptide + 18 s_1583 + 31 s_1591  (cytoplasm)

16009. r_KLMA_60419_peptide_translation
   1057 ATP + 2114 H2O + 1057 GTP + 38 Val-tRNA(Val) + 50 Ile-tRNA(Ile) + 80 Leu-tRNA(Leu) + 5 Trp-tRNA(Trp) + 15 Met-tRNA(Met) + 4 Cys-tRNA(Cys) + 7 His-tRNA(His) + 17 Tyr-tRNA(Tyr) + 34 Ala-tRNA(Ala) + 23 Asn-tRNA(Asn) + 9 Gln-tRNA(Gln) + 25 Gly-tRNA(Gly) + 26 Lys-tRNA(Lys) + 40 Phe-tRNA(Phe) + 27 Pro-tRNA(Pro) + 49 Ser-tRNA(Ser) + 29 Thr-tRNA(Thr) + 18 Asp-tRNA(Asp) + 13 s_0428 + 19 s_0748 → 2114 H+ + 1057 ADP + 2114 phosphate + 1057 GDP + 38 tRNA(Val), cytoplasmic + 50 tRNA(Ile), cytoplasmic + 80 tRNA(Leu), cytoplasmic + 5 tRNA(Trp), cytoplasmic + 15 tRNA(Met), cytoplasmic + 4 tRNA(Cys), cytoplasmic + 7 tRNA(His), cytoplasmic + 17 tRNA(Tyr), cytoplasmic + 34 tRNA(Ala), cytoplasmic + 23 tRNA(Asn), cytoplasmic + 9 tRNA(Gln), cytoplasmic + 25 tRNA(Gly), cytoplasmic + 26 tRNA(Lys), cytoplasmic + 40 tRNA(Phe), cytoplasmic + 27 tRNA(Pro), cytoplasmic + 49 tRNA(Ser), cytoplasmic + 29 tRNA(Thr), cytoplasmic + 18 tRNA(Asp), cytoplasmic + KLMA 60419 peptide + 13 s_1583 + 19 s_1591  (cytoplasm)

16010. r_KLMA_60420_peptide_translation
   989 ATP + 1978 H2O + 989 GTP + 41 Val-tRNA(Val) + 38 Ile-tRNA(Ile) + 41 Leu-tRNA(Leu) + Trp-tRNA(Trp) + 11 Met-tRNA(Met) + 4 Cys-tRNA(Cys) + 12 His-tRNA(His) + 14 Tyr-tRNA(Tyr) + 46 Ala-tRNA(Ala) + 15 Asn-tRNA(Asn) + 13 Gln-tRNA(Gln) + 54 Gly-tRNA(Gly) + 43 Lys-tRNA(Lys) + 15 Phe-tRNA(Phe) + 16 Pro-tRNA(Pro) + 28 Ser-tRNA(Ser) + 25 Thr-tRNA(Thr) + 22 Asp-tRNA(Asp) + 16 s_0428 + 39 s_0748 → 1978 H+ + 989 ADP + 1978 phosphate + 989 GDP + 41 tRNA(Val), cytoplasmic + 38 tRNA(Ile), cytoplasmic + 41 tRNA(Leu), cytoplasmic + tRNA(Trp), cytoplasmic + 11 tRNA(Met), cytoplasmic + 4 tRNA(Cys), cytoplasmic + 12 tRNA(His), cytoplasmic + 14 tRNA(Tyr), cytoplasmic + 46 tRNA(Ala), cytoplasmic + 15 tRNA(Asn), cytoplasmic + 13 tRNA(Gln), cytoplasmic + 54 tRNA(Gly), cytoplasmic + 43 tRNA(Lys), cytoplasmic + 15 tRNA(Phe), cytoplasmic + 16 tRNA(Pro), cytoplasmic + 28 tRNA(Ser), cytoplasmic + 25 tRNA(Thr), cytoplasmic + 22 tRNA(Asp), cytoplasmic + KLMA 60420 peptide + 16 s_1583 + 39 s_1591  (cytoplasm)

16011. r_KLMA_60423_peptide_translation
   1063 ATP + 2126 H2O + 1063 GTP + 34 Val-tRNA(Val) + 38 Ile-tRNA(Ile) + 44 Leu-tRNA(Leu) + 7 Trp-tRNA(Trp) + 16 Met-tRNA(Met) + 8 Cys-tRNA(Cys) + 10 His-tRNA(His) + 24 Tyr-tRNA(Tyr) + 27 Ala-tRNA(Ala) + 24 Asn-tRNA(Asn) + 13 Gln-tRNA(Gln) + 31 Gly-tRNA(Gly) + 38 Lys-tRNA(Lys) + 26 Phe-tRNA(Phe) + 29 Pro-tRNA(Pro) + 29 Ser-tRNA(Ser) + 37 Thr-tRNA(Thr) + 41 Asp-tRNA(Asp) + 22 s_0428 + 33 s_0748 → 2126 H+ + 1063 ADP + 2126 phosphate + 1063 GDP + 34 tRNA(Val), cytoplasmic + 38 tRNA(Ile), cytoplasmic + 44 tRNA(Leu), cytoplasmic + 7 tRNA(Trp), cytoplasmic + 16 tRNA(Met), cytoplasmic + 8 tRNA(Cys), cytoplasmic + 10 tRNA(His), cytoplasmic + 24 tRNA(Tyr), cytoplasmic + 27 tRNA(Ala), cytoplasmic + 24 tRNA(Asn), cytoplasmic + 13 tRNA(Gln), cytoplasmic + 31 tRNA(Gly), cytoplasmic + 38 tRNA(Lys), cytoplasmic + 26 tRNA(Phe), cytoplasmic + 29 tRNA(Pro), cytoplasmic + 29 tRNA(Ser), cytoplasmic + 37 tRNA(Thr), cytoplasmic + 41 tRNA(Asp), cytoplasmic + KLMA 60423 peptide + 22 s_1583 + 33 s_1591  (cytoplasm)